Cardiolipin Biosynthesis CL(14:0/22:6(4Z,7Z,10Z,13Z,16Z,19Z)/20:2(11Z,14Z)/16:1(9Z)) (SMP0221433)

Organism: Homo sapiens
Category: Metabolite Pathway / Metabolic

Summary
Cardiolipin (CL) is an important component of the inner mitochondrial membrane where it constitutes about 20% of the total lipid composition. It is essential for the optimal function of numerous enzymes that are involved in mitochondrial energy metabolism (Wikipedia). Cardiolipin biosynthesis occurs mainly in the mitochondria, but there also exists an alternative synthesis route for CDP-diacylglycerol that takes place in the endoplasmic reticulum. This second route may supplement this pathway. All membrane-localized enzymes are coloured dark green in the image. First, dihydroxyacetone phosphate (or glycerone phosphate) from glycolysis is used by the cytosolic enzyme glycerol-3-phosphate dehydrogenase [NAD(+)] to synthesize sn-glycerol 3-phosphate. Second, the mitochondrial outer membrane enzyme glycerol-3-phosphate acyltransferase esterifies an acyl-group to the sn-1 position of sn-glycerol 3-phosphate to form 1-acyl-sn-glycerol 3-phosphate (lysophosphatidic acid or LPA). Third, the enzyme 1-acyl-sn-glycerol-3-phosphate acyltransferase converts LPA into phosphatidic acid (PA or 1,2-diacyl-sn-glycerol 3-phosphate) by esterifying an acyl-group to the sn-2 position of the glycerol backbone. PA is then transferred to the inner mitochondrial membrane to continue cardiolipin synthesis. Fourth, magnesium-dependent phosphatidate cytidylyltransferase catalyzes the conversion of PA into CDP-diacylglycerol. Fifth, CDP-diacylglycerol--glycerol-3-phosphate 3-phosphatidyltransferase synthesizes phosphatidylglycerophosphate (PGP). Sixth, phosphatidylglycerophosphatase and protein-tyrosine phosphatase dephosphorylates PGP to form phosphatidylglycerol (PG). Last, cardiolipin synthase catalyzes the synthesis of cardiolipin by transferring a phosphatidyl group from a second CDP-diacylglycerol to PG. It requires a divalent metal cation cofactor.

Reactions among these elements
1. Dihydroxyacetone phosphate + NADH => Glycerol 3-phosphate + NAD; catalyst: Glycerol-3-phosphate dehydrogenase [NAD(+)], cytoplasmic (GPD1)
2. CDP-DG(14:0/18:1(9Z)) + Glycerol 3-phosphate => PGP(14:0/18:1(9Z)) + Cytidine monophosphate; catalyst: CDP-diacylglycerol--glycerol-3-phosphate 3-phosphatidyltransferase, mitochondrial
3. Tetradecanoyl-CoA  + Glycerol 3-phosphate => Coenzyme A + LysoPA(14:0/0:0); catalyst: Glycerol-3-phosphate acyltransferase (GPAM), glycerol-3-phosphate acyltransferase
4. LysoPA(14:0/0:0) + Oleoyl-CoA => Coenzyme A + PA(14:0/18:1(9Z)); catalyst: 1-Acyl-sn-glycerol-3-phosphate acyltransferase epsilon

Proteins
Glycerol-3-phosphate dehydrogenase [NAD(+)], cytoplasmic (GPD1, P21695); 1-Acyl-sn-glycerol-3-phosphate acyltransferase epsilon (AGPAT5, Q9NUQ2); Phosphatidate cytidylyltransferase 2 (CDS2, O95674); CDP-diacylglycerol--glycerol-3-phosphate 3-phosphatidyltransferase, mitochondrial (PGS1, Q32NB8); Phosphatidylglycerophosphatase and protein-tyrosine phosphatase 1 (PTPMT1, Q8WUK0); Cardiolipin synthase (CRLS1, Q9UJA2); Glycerol-3-phosphate acyltransferase

Genes in the diagram
GPAM

Metabolites
CDP-DG(14:0/18:1(9Z)); Coenzyme A; Cytidine monophosphate; Cytidine triphosphate; Dihydroxyacetone phosphate; Glycerol 3-phosphate; Hydrogen Ion; LysoPA(14:0/0:0); NAD; NADH; Oleoyl-CoA; PA(14:0/18:1(9Z)); PG(16:0/16:0); PGP(14:0/18:1(9Z)); Phosphate; Pyrophosphate; Tetradecanoyl-CoA ; Water

References
PMID 16678169, PMID 21173190, PMID 22409430, PMID 16460752, PMID 24549054, PMID 7772607, PMID 14702039, PMID 17974005